A KEGG organism pathway
Organism: Ralstonia pickettii 12D (Prokaryotes > Bacteria > Betaproteobacteria > Ralstonia)
Projected from a reference pathway through KEGG orthologs, so not all of it need apply to this organism.

Reactions
- UDP-glucose => UDP-glucuronate. UDP-glucose + H2O + 2 NAD+ <=> UDP-glucuronate + 2 NADH + 2 H+ (R00286, EC 1.1.1.22). Catalysed by UDPglucose 6-dehydrogenase: Rpic12D_0578, Rpic12D_0854.
- L-Gulonate <=> L-Gulono-1,4-lactone. L-Gulono-1,4-lactone + H2O <=> L-Gulonate (R02933, EC 3.1.1.17). Catalysed by gluconolactonase: Rpic12D_4098, Rpic12D_4154.
- D-Glucuronolactone <=> D-Glucarate. D-Glucuronolactone + NAD+ + 2 H2O <=> D-Glucarate + NADH + H+ (R02957, EC 1.2.1.3). Catalysed by aldehyde dehydrogenase (NAD+): Rpic12D_1033, Rpic12D_1403, Rpic12D_2161.
- D-Glucarate <=> 5-Dehydro-4-deoxy-D-glucarate. D-Glucarate <=> 5-Dehydro-4-deoxy-D-glucarate + H2O (R02752, EC 4.2.1.40). Catalysed by glucarate dehydratase: Rpic12D_1011, Rpic12D_4583.
- 5-Dehydro-4-deoxy-D-glucarate <=> 2,5-Dioxopentanoate. 5-Dehydro-4-deoxy-D-glucarate <=> 2,5-Dioxopentanoate + H2O + CO2 (R02279, EC 4.2.1.41). Catalysed by 5-dehydro-4-deoxyglucarate dehydratase: Rpic12D_4586.
- 2,5-Dioxopentanoate <=> 2-Oxoglutarate. 2,5-Dioxopentanoate + NADP+ + H2O <=> 2-Oxoglutarate + NADPH + H+ (R00264, EC 1.2.1.26, 1.2.1.3). Catalysed by aldehyde dehydrogenase (NAD+): Rpic12D_1033, Rpic12D_1403, Rpic12D_2161; 2,5-dioxopentanoate dehydrogenase: Rpic12D_4585.
- D-Glucarate <=> 2-Dehydro-3-deoxy-D-glucarate. D-Glucarate <=> 2-Dehydro-3-deoxy-D-glucarate + H2O (R08056, EC 4.2.1.40). Catalysed by glucarate dehydratase: Rpic12D_1011, Rpic12D_4583.
- 2-Dehydro-3-deoxy-L-arabinonate <=> 2,5-Dioxopentanoate. 2-Dehydro-3-deoxy-L-arabinonate <=> 2,5-Dioxopentanoate + H2O (R02278, EC 4.2.1.43). Catalysed by 2-keto-3-deoxy-L-arabinonate dehydratase: Rpic12D_2596.
- D-Galacturonate => D-Galactaro-1,5-lactone. D-Galacturonate + NAD+ <=> D-Galactaro-1,5-lactone + NADH + H+ (R10841, EC 1.1.1.203). Catalysed by uronate dehydrogenase: Rpic12D_4581.
- L-Arabinose <=> L-Arabinono-1,4-lactone. L-Arabinose + NAD+ <=> L-Arabinono-1,4-lactone + NADH + H+ (R01757, EC 1.1.1.376). Catalysed by L-arabinose 1-dehydrogenase: Rpic12D_2597.
- L-Arabinono-1,4-lactone <=> L-Arabinonate. L-Arabinono-1,4-lactone + H2O <=> L-Arabinonate (R02526, EC 3.1.1.15). Catalysed by L-arabinonolactonase: Rpic12D_2584.
- L-Arabinonate <=> 2-Dehydro-3-deoxy-L-arabinonate. L-Arabinonate <=> 2-Dehydro-3-deoxy-L-arabinonate + H2O (R02522, EC 4.2.1.25). Catalysed by L-arabonate dehydrase: Rpic12D_2595.
- D-Galactarate <=> 5-Dehydro-4-deoxy-D-glucarate. D-Galactarate <=> 5-Dehydro-4-deoxy-D-glucarate + H2O (R05608, EC 4.2.1.42). Catalysed by galactarate dehydratase: Rpic12D_4582.
- L-Arabinose <=> L-Arabinono-1,4-lactone. L-Arabinose + NADP+ <=> L-Arabinono-1,4-lactone + NADPH + H+ (R10787, EC 1.1.1.376). Catalysed by L-arabinose 1-dehydrogenase: Rpic12D_2597.

Name of this pathway: Ascorbate and aldarate metabolism - Ralstonia pickettii 12D
KEGG pathway rpf00053
Class: Metabolism > Carbohydrate metabolism
